One subsystem of UTI89 (PaulineGHG/aucomana), a genome-scale metabolic model of an organism or community that the file does not name: 3 reactions and 3 genes.

1. L-aspartate oxidase
   L-aspartate + dioxygen -> H+ + 2-iminosuccinate + hydrogen peroxide  (cytosol)
   Genes: (UTI89_C2896) or (UTI89_C0747)

2. quinolinate synthetase A
   2-iminosuccinate + glycerone phosphate -> quinolinate + 2 H2O + phosphate  (cytosol)
   Genes: UTI89_C0747

3. nicotinate-nucleotide pyrophosphorylase (carboxylating)
   5-phospho-α-D-ribose 1-diphosphate + quinolinate + 2 H+ -> CO2 + diphosphate + β-nicotinate D-ribonucleotide  (cytosol)
   Genes: UTI89_C0117

Genes: UTI89_C2896, UTI89_C0747, UTI89_C0117

Subsystem: superpathway of nicotine biosynthesis